N-acetylglucosamine degradation I in an organism or community that the file does not name
Subsystem of GCA_000026225.1 (dienerlab/2026_strain_course), a genome-scale metabolic model of an organism or community that the file does not name. It holds 4 reactions and 4 genes.

1. N-Acetyl-D-glucosamine-6-phosphate amidohydrolase, EC 3.5.1.25
   H2O + N-Acetyl-D-glucosamine 6-phosphate => Acetate + D-Glucosamine phosphate  (cytosol)
   Genes: CU928158_2_2309 or CU928158_2_4124

2. N-Acetyl-D-galactosamine 6-phosphate amidohydrolase, EC 3.5.1.25
   H2O + N-Acetyl-D-galactosamine 6-phosphate <=> Acetate + D-Galactosamine 6-phosphate  (cytosol)
   Genes: CU928158_2_2309 or CU928158_2_4124

3. D-glucosamine-6-phosphate aminohydrolase (ketol isomerizing), EC 3.5.99.6
   H2O + D-Glucosamine phosphate => NH3 + D-fructose-6-phosphate  (cytosol)
   Genes: CU928158_2_2308 or CU928158_2_4123

4. D-glucosamine-6-phosphate aminohydrolase (ketol isomerizing), EC 3.5.99.6
   H2O + D-Glucosamine phosphate => NH3 + 6-O-phosphonato-beta-D-fructofuranose  (cytosol)
   Genes: CU928158_2_2308 or CU928158_2_4123